N10-formyl-tetrahydrofolate biosynthesis in Streptococcus mutans UA159
Subsystem of Generated by homology with MetaCyc database (JunGeng/Microbiota-D3), a genome-scale metabolic model of Streptococcus mutans UA159. It holds 4 reactions and 3 genes.

1. cob(I)alamin-dependent methionine synthase, EC 2.1.1.13
   5-METHYL-THF-GLU-N + L-homocysteine -> L-methionine + H4PteGlun  (system)
   Genes: NP_721283.1
   Rhea 11173; KEGG R00946

2. serine hydroxymethyltransferase;5,10-methylenetetrahydrofolate:glycine hydroxymethyltransferase, EC 2.1.2.1
   L-serine + H4PteGlun <-> glycine + (-)CH2H4folate + H2O  (system)
   Genes: NP_721474.1
   Rhea 15484; KEGG R00945

3. NADP-dependent methylene tetrahydrofolate dehydrogenase;NADP+-dependent methylenetetrahydrofolate dehydrogenase;NADP-dependent methylenetetrahydrofolate dehydrogenase;5,10-methylenetetrahydrofolate:NADP+ oxidoreductase, EC 1.5.1.5
   (-)CH2H4folate + NADP+ <-> 5-10-METHENYL-THF-GLU-N + NADPH  (system)
   Genes: NP_721007.1
   Rhea 22815; KEGG R01220

4. methenyl tetrahydrofolate cyclohydrolase;methenyltetrahydrofolate cyclohydrolase;5,10-methenyltetrahydrofolate 5-hydrolase (decyclizing);5,10-methenyl-tetrahydropteroyl-[gamma-Glu] 5-hydrolase (decyclizing), EC 3.5.4.9
   5-10-METHENYL-THF-GLU-N + H2O <-> FORMYL-THF-GLU-N + H+  (system)
   Genes: NP_721007.1
   Rhea 23703; KEGG R01655

Genes: NP_721283.1, NP_721474.1, NP_721007.1